One subsystem of KBase model GCF_001281045.1, a genome-scale metabolic model of Spiroplasma cantharicola: 3 reactions and 2 genes.
The model file names no subsystems; reactions are grouped by the subsystem or pathway that their identifiers have in BiGG, VMH, KEGG or MetaCyc, so a group may be only a fragment of its pathway.

1. propanoyl-CoA:phosphate propanoyltransferase, EC 2.3.1.-, 2.3.1.222, 2.3.1.8
   Phosphate + Propionyl-CoA <=> CoA + Propionyl phosphate  (cytosol)
   Genes: SCANT_RS04570

2. ATP:propanoate phosphotransferase, EC 2.7.2.1, 2.7.2.15
   ATP + Propionate <=> ADP + Propionyl phosphate  (cytosol)
   Genes: SCANT_RS04565

3. 1-aminocyclopropane-1-carboxylate aminohydrolase (isomerizing), EC 3.5.99.7, 4.1.99.4-
   NH3 + 2-Oxobutyrate => H2O + 1-Aminocyclopropane-1-carboxylate  (cytosol)

Genes: SCANT_RS04570, SCANT_RS04565

Subsystem: Propanoate metabolism